Methionine and cysteine metabolism in Acinetobacter baumannii AB TG27335
Subsystem of AGORA2 Acinetobacter baumannii AB TG27335, a genome-scale metabolic model of Acinetobacter baumannii AB TG27335, version 2.01. It holds 22 reactions and 25 genes.

reaction | equation | compartment | EC | gene rule | PMID
AHSERL3: O-Acetyl-L-homoserine acetate-lyase | O-Acetyl-L-homoserine + Reduced thioredoxin + thiosulfate(2-) <=> Acetate + proton + L-homocysteine + Sulfite + Oxidized thioredoxin | cytosol | 2.5.1.49 | B783_RS0109355 or B783_RS0108025 | -
CYSS3r: cysteine synthase (Thiosulfate) | O-Acetyl-L-serine + Reduced thioredoxin + thiosulfate(2-) <=> Acetate + L-cysteine + proton + Sulfite + Oxidized thioredoxin | cytosol | 2.5.1.47 | B783_RS0108475 | -
CYSDS: Cysteine Desulfhydrase | L-cysteine + Water => Hydrogen sulfide + Ammonium + Pyruvate | cytosol | 4.4.1.1 | B783_RS0107080 | -
AHSERL2: O-acetylhomoserine (thiol)-lyase | O-Acetyl-L-homoserine + Hydrogen sulfide => Acetate + proton + L-homocysteine | cytosol | 2.5.1.49 | 1221286.3.1511.peg or 1221286.3.1768.peg | -
AHC: Adenosylhomocysteinase | S-Adenosyl-L-homocysteine + Water <=> Adenosine + L-homocysteine | cytosol | 3.3.1.1 | B783_RS0100895 | -
CYSTS: Cystathionine Beta-Synthase | L-homocysteine + L-serine => L-cystathionine + Water | cytosol | 4.2.1.22 | 1221286.3.1029_7.peg or 1221286.3.1591_5.peg | -
CYSTL: cystathionine b-lyase | L-cystathionine + Water => L-homocysteine + Ammonium + Pyruvate | cytosol | 4.4.1.8 | 1221286.3.1323_18.peg | -
HCYSMT: homocysteine S-methyltransferase | S-Adenosyl-L-methionine + L-homocysteine => S-Adenosyl-L-homocysteine + proton + L-methionine | cytosol | 2.1.1.10 | 1221286.3.3416.peg | -
5MTHCYST: Methyltransferase | 5 Methyltetrahydropteroyltri L glutamate + S-Adenosyl-L-homocysteine + proton <=> S-Adenosyl-L-methionine + Tetrahydropteroyltri L glutamate | cytosol | 2.1.1.- | B783_RS0106610 | -
AHCYSNS_r: S-adenosylhomocysteine nucleosidase reversible | S-Adenosyl-L-homocysteine + Water <=> Adenine + S-Ribosyl-L-homocysteine | cytosol | 3.2.2.9 | B783_RS0115350 and B783_RS0115350 | -
METAT: Methionine Adenosyltransferase | ATP + Water + L-methionine => S-Adenosyl-L-methionine + hydrogenphosphate + Diphosphate | cytosol | 2.5.1.6 | B783_RS0113415 | -
METSOXR1r: L-methionine-S-oxide reductase, reversible | L-Methionine Sulfoxide + Reduced thioredoxin <=> Water + L-methionine + Oxidized thioredoxin | cytosol | 1.8.4.13, 1.8.4.14 | B783_RS0103860 | -
HCYSMT2: Homocysteine Methyltransferase | L-homocysteine + S-Methyl-L-methionine => proton + 2 L-methionine | cytosol | 2.1.1.10 | B783_RS0117845 | -
METS: Methionine Synthase | 5-Methyltetrahydrofolate + L-homocysteine => proton + L-methionine + 5,6,7,8-Tetrahydrofolate | cytosol | 2.1.1.13 | 1221286.3.3465.peg | -
MTHPTGHM: 5 methyltetrahydropteroyltriglutamate homocysteine S methyltransferase | 5 Methyltetrahydropteroyltri L glutamate + L-homocysteine => L-methionine + Tetrahydropteroyltri L glutamate | cytosol | 2.1.1.14 | 1221286.3.1239_18.peg | -
CYSS: cysteine synthase | O-Acetyl-L-serine + Hydrogen sulfide => Acetate + L-cysteine + proton | cytosol | 2.5.1.47 | 1221286.3.1029_7.peg or 1221286.3.1591_5.peg | -
SHSL2: O-succinylhomoserine lyase (H2S), irreversible | Hydrogen sulfide + O-Succinyl-L-homoserine => proton + L-homocysteine + Succinate | cytosol | 4.2.99.9 | B783_RS0108025 or B783_RS0109355 | -
HSST: homoserine O-succinyltransferase | L-homoserine + Succinyl-CoA => Coenzyme A + O-Succinyl-L-homoserine | cytosol | 2.3.1.46 | 1221286.3.733.peg | -
RE3009C | Phosphoadenosine phosphosulfate + Reduced thioredoxin => 2 proton + adenosine 3,5-bismonophosphate(4-) + Sulfite + Oxidized thioredoxin | cytosol | - | (B783_RS0100075 or B783_RS0115800) and B783_RS0115800 | -
SERATi: Serine acetyltransferase (EC 2.3.1.30) | Acetyl-CoA + L-serine => O-Acetyl-L-serine + Coenzyme A | cytosol | 2.3.1.30 | 1221286.3.2455_1.peg or 1221286.3.2510_1.peg | -
UNK3: 2-keto-4-methylthiobutyrate transamination | 2-keto-4-methylthiobutyrate + L-glutamate => 2-Oxoglutarate + L-methionine | cytosol | 2.6.1.5, 2.6.1.57 | B783_RS0113485 | -
r0060: L-Serine Ammonia-Lyase Ec:4.3.1.17 | L-serine => Ammonium + Pyruvate | cytosol | 4.3.1.17 | B783_RS0112265 and B783_RS0112265 | -

Genes: B783_RS0106610, B783_RS0100895, B783_RS0115350, 1221286.3.1511.peg, 1221286.3.1768.peg, B783_RS0109355, B783_RS0108025, B783_RS0107080, 1221286.3.1029_7.peg, 1221286.3.1591_5.peg, B783_RS0108475, 1221286.3.1323_18.peg, 1221286.3.3416.peg, B783_RS0117845, 1221286.3.733.peg, B783_RS0113415, 1221286.3.3465.peg, B783_RS0103860, 1221286.3.1239_18.peg, B783_RS0100075, B783_RS0115800, 1221286.3.2455_1.peg, 1221286.3.2510_1.peg, B783_RS0113485, B783_RS0112265